One subsystem of AGORA2 Klebsiella pneumoniae 361 1301, a genome-scale metabolic model of Klebsiella pneumoniae 361 1301, version 2.01: 38 reactions and 90 genes.
Reactions are grouped by the subsystem they have in other AGORA2 strains.

- Water + S-(2-Hydroxyacyl)glutathione <-> 2-Hydroxy carboxylate + Reduced glutathione in the cytoplasm. S-(2-Hydroxyacyl)glutathione hydrolase, encoded by WP_002916589.1.
- Reduced glutathione + methylglyoxal -> (R)-S-lactoylglutathionate(1-) in the cytoplasm. Lactoylglutathione Lyase (EC 4.4.1.5), encoded by WP_002907764.1 or J050_RS17725. Rhea 19072; KEGG R02530; MetaNetX MNXR100355.
- Water + (R)-S-lactoylglutathionate(1-) -> Reduced glutathione + proton + D-lactate in the cytoplasm. Hydroxyacylglutathione Hydrolase (EC 3.1.2.6), encoded by J050_RS04460 or WP_004152035.1 or WP_002916589.1. Rhea 25248; KEGG R01736; MetaNetX MNXR100353.
- 2 Ferricytochrome c + D-lactate -> 2 Ferrocytochrome C + 2 proton + Pyruvate in the cytoplasm. D-Lactate dehydrogenase irreversible (EC 1.1.2.4, 1.1.2.5), encoded by J050_RS00475 or J050_RS24420 or WP_002912827.1. MetaNetX MNXR68632.
- 2-Oxobutanoate + proton + Pyruvate -> (S)-2-Aceto-2-hydroxybutanoate + Carbon dioxide in the cytoplasm. 2-aceto-2-hydroxybutanoate synthase (EC 2.2.1.6), encoded by WP_004151180.1 or WP_002915043.1. MetaNetX MNXR76182.
- Acetylenedicarboxylate + Water + proton <-> Carbon dioxide + Pyruvate in the cytoplasm. acetylenedicarboxylate carboxy-lyase (pyruvate-forming), encoded by WP_002915869.1.
- Propanal + Pyruvate <-> 4-Hydroxy-2-oxohexanoate in the cytoplasm. 4-hydroxy-2-oxohexanoate pyruvate-lyase (propanal-forming), encoded by WP_004151836.1 or J050_RS12585.
- D-lactate + Nicotinamide adenine dinucleotide <-> proton + Nicotinamide adenine dinucleotide - reduced + Pyruvate in the cytoplasm. D-Lactate Dehydrogenase (EC 1.1.1.28), encoded by WP_002912827.1 or J050_RS00475 or J050_RS24420 or WP_002912827.1 or J050_RS00475 or J050_RS24420. Rhea 16372; KEGG R00704; MetaNetX MNXR101037.
- Coenzyme A + Pyruvate -> Acetyl-CoA + Formate in the cytoplasm. pyruvate formate lyase (EC 2.3.1.54), encoded by J050_RS07760 or J050_RS10180 or J050_RS19945 or J050_RS18860 or J050_RS19950 or J050_RS10175. MetaNetX MNXR4175.
- Acetaldehyde + Coenzyme A + Nicotinamide adenine dinucleotide <-> Acetyl-CoA + proton + Nicotinamide adenine dinucleotide - reduced in the cytoplasm. acetaldehyde dehydrogenase (acetylating) (EC 1.2.1.10), encoded by J050_RS07205 or J050_RS20280 or WP_002908597.1. MetaNetX MNXR353.
- Acetyl-CoA + Carboxybiotin-carboxyl-carrier protein -> Holocarboxylase (biotin covalent bound to Lys residue of apoC) + Malonyl-CoA in the cytoplasm. Acetyl-CoA:carbon-dioxide ligase (ADP-forming) (EC 6.4.1.2), encoded by J050_RS08175 and J050_RS02185. MetaNetX MNXR48676.
- Acetyl-CoA + Carbon dioxide + Reduced ferredoxin <-> Coenzyme A + Oxidized ferredoxin + proton + Pyruvate in the cytoplasm. Pyruvate-flavodoxin oxidoreductase (EC 1.2.7.-) (EC 1.2.7.1), encoded by J050_RS24405. MetaNetX MNXR84837.
- Water + Pyruvate + Ubiquinone-8 -> Acetate + Carbon dioxide + Ubiquinol-8 in the cytoplasm. pyruvate oxidase (EC 1.2.2.2), encoded by J050_RS11365. MetaNetX MNXR55841.
- Acetate + ATP <-> Acetyl phosphate + ADP in the cytoplasm. acetate kinase (EC 2.7.2.1), encoded by J050_RS18855 or J050_RS02080 or WP_002913195.1 or WP_002915859.1 or J050_RS18855. MetaNetX MNXR390.
- Acetyl phosphate + Water -> Acetate + proton + hydrogenphosphate in the cytoplasm. acylphosphatase (2) (EC 3.6.1.7), encoded by J050_RS10500. MetaNetX MNXR461.
- Acetyl-CoA + hydrogenphosphate <-> Acetyl phosphate + Coenzyme A in the cytoplasm. phosphotransacetylase (EC 2.3.1.8), encoded by WP_002913722.1 or WP_002913196.1 or J050_RS02085. MetaNetX MNXR4502.
- proton + Pyruvate -> Acetaldehyde + Carbon dioxide in the cytoplasm. pyruvate decarboxylase (EC 4.1.1.1), encoded by J050_RS19055 or J050_RS19055. MetaNetX MNXR4550.
- proton + O2 + hydrogenphosphate + Pyruvate -> Acetyl phosphate + Carbon dioxide + Hydrogen peroxide in the cytoplasm. pyruvate oxidase (EC 1.2.3.3), encoded by WP_002896406.1. MetaNetX MNXR4372.
- Formate + proton -> Carbon dioxide + Hydrogen in the cytoplasm. Formate-hydrogen lyase (EC 1.2.1.2, 1.12.1.2), no gene assigned. MetaNetX MNXR68996.
- D-lactate + Ubiquinone-8 -> Pyruvate + Ubiquinol-8 in the cytoplasm. D-lactate dehydrogenase (EC 1.1.2.4), encoded by J050_RS00475 or J050_RS24420 or WP_002912827.1. MetaNetX MNXR69308.
- (3S)-citramalyl-CoA(5-) <-> Water + itaconyl-CoA(5-) in the cytoplasm. L-Citramalyl-CoA hydro-lyase, encoded by J050_RS14385.
- Aminoacetaldehyde + Water + Nicotinamide adenine dinucleotide <-> Glycine + 2 proton + Nicotinamide adenine dinucleotide - reduced in the cytoplasm. aldehyde dehydrogenase (aminoacetaldehyde, nad[c]) (EC 1.2.1.3), encoded by J050_RS12280 or WP_002901243.1 or WP_002915818.1 or J050_RS25775 or J050_RS23410 or WP_004150814.1 or WP_004152003.1 or WP_004151568.1 or WP_004151779.1 or WP_004151810.1 or WP_004151035.1. MetaNetX MNXR27865.
- (R)-Acetoin + Nicotinamide adenine dinucleotide -> Diacetyl + proton + Nicotinamide adenine dinucleotide - reduced in the cytoplasm. acetoin dehydrogenase (EC 1.1.1.5), encoded by J050_RS17395. MetaNetX MNXR15024.
- (R)-Acetoin <-> (S)-Acetoin in the cytoplasm. (R)-Acetoin racemase, encoded by J050_RS16300 or J050_RS06120 or WP_002920259.1 or J050_RS21795.
- Carbon dioxide + Nicotinamide adenine dinucleotide - reduced + Succinyl-CoA -> 2-Oxoglutarate + Coenzyme A + Nicotinamide adenine dinucleotide in the cytoplasm. 2-Oxogluterate synthase (EC 1.2.4.2, 1.8.1.4, 2.3.1.61), encoded by J050_RS23880 or J050_RS23885 or WP_004151782.1. MetaNetX MNXR595.
- D-Glyceraldehyde + proton + Nicotinamide adenine dinucleotide - reduced <-> Glycerol + Nicotinamide adenine dinucleotide in the cytoplasm. alcohol dehydrogenase (glycerol) (EC 1.1.1.1), encoded by WP_004151427.1 or J050_RS08255 or J050_RS0126435 or WP_004151164.1 or WP_002904422.1 or WP_002886990.1 or WP_002901714.1 or J050_RS17145 or J050_RS20280 or J050_RS08600 or WP_004151585.1 or WP_002901258.1 or J050_RS04915 or J050_RS21225. MetaNetX MNXR68334.
- proton + Nicotinamide adenine dinucleotide - reduced + Propanal <-> Nicotinamide adenine dinucleotide + 1-Propanol in the cytoplasm. alcohol dehydrogenase Propanal, encoded by WP_004150927.1 or J050_RS13665.
- glycerone + Phosphoenolpyruvate -> Dihydroxyacetone phosphate + Pyruvate in the cytoplasm. Dihydroxyacetone phosphotransferase (EC 2.7.1.121), encoded by J050_RS13625 or J050_RS13625 or J050_RS13625 or J050_RS13630 or J050_RS13625 or J050_RS13635. MetaNetX MNXR1539.
- Dihydroxyacetone phosphate -> methylglyoxal + hydrogenphosphate in the cytoplasm. Methylglyoxal Synthase (EC 4.2.3.3), encoded by J050_RS10470 or WP_002898432.1. Rhea 17940; KEGG R01016; MetaNetX MNXR101551.
- enol-Oxaloacetate <-> Acetylenedicarboxylate + Water in the cytoplasm. 2-Hydroxyethylenedicarboxylate hydro-lyase, encoded by WP_002915869.1.
- Water + (S)-lactaldehyde + Nicotinamide adenine dinucleotide -> 2 proton + L-lactate + Nicotinamide adenine dinucleotide - reduced in the cytoplasm. Lactaldehyde Dehydrogenase (EC 1.2.1.22), encoded by J050_RS13175 or J050_RS24635. Rhea 14280; KEGG R01446; MetaNetX MNXR101018.
- L-lactate -> Acetaldehyde + Formate in the cytoplasm. S lactate acetaldehyde lyase formate forming, encoded by J050_RS16290 or J050_RS11905.
- 2 Ferricytochrome c + L-lactate -> 2 Ferrocytochrome C + 2 proton + Pyruvate in the cytoplasm. L-Lactate dehydrogenase, irreversible, encoded by WP_002904491.1 or J050_RS05300 or J050_RS12730 or J050_RS08580.
- L-lactate + Ubiquinone-8 -> Pyruvate + Ubiquinol-8 in the cytoplasm. L-Lactate dehydrogenase (ubiquinone) (EC 1.1.2.3), encoded by J050_RS05300 or J050_RS12730 or WP_002904491.1 or J050_RS08580. MetaNetX MNXR55668.
- L-lactate + Menaquinone 8 -> Menaquinol 8 + Pyruvate in the cytoplasm. L-Lactate dehydrogenase (menaquinone) (EC 1.1.2.3), encoded by WP_002904491.1 or J050_RS05300 or J050_RS12730 or J050_RS08580. MetaNetX MNXR69304.
- glycolaldehyde + proton + Nicotinamide adenine dinucleotide - reduced <-> 1,2-Ethanediol + Nicotinamide adenine dinucleotide in the cytoplasm. Lactaldehyde reductase (glycolaldehyde), encoded by WP_004151075.1 or WP_002882871.1 or J050_RS11145. MetaNetX MNXR14888.
- L-malate + Nicotinamide adenine dinucleotide phosphate -> Carbon dioxide + Nicotinamide adenine dinucleotide phosphate - reduced + Pyruvate in the cytoplasm. Malic Enzyme (NADP) (EC 1.1.1.40), encoded by J050_RS07245. Rhea 18256; KEGG R00216; MetaNetX MNXR101443.
- Carbon dioxide + Water + Phosphoenolpyruvate -> proton + Oxaloacetate + hydrogenphosphate in the cytoplasm. phosphoenolpyruvate carboxylase (EC 4.1.1.31), encoded by WP_004151857.1 or J050_RS13360.

Subsystem: Pyruvate metabolism